658659.0 (lanl/friendlyNets): Fructose and mannose metabolism
Organism: Erysipelotrichaceae bacterium 3_1_53
5 reactions and 27 genes.
The model file names no subsystems; reactions are grouped by the subsystem or pathway that their identifiers have in BiGG, VMH, KEGG or MetaCyc, so a group may be only a fragment of its pathway.

reaction | equation | compartment | EC | gene rule | PMID
Protein-N(pai)-phosphohistidine:sugar N(pai)-phosphotransferase | L-Sorbose + Protein N-pros-phosphohistidine <=> L-Sorbose 1P + Protein histidine | cytosol | 2.7.1.69 | EFP62186.1 or EFP59836.1 or EFP59823.1 or EFP62771.1 or EFP60717.1 or EFP61522.1 or EFP60722.1 or EFP60696.1 or EFP62845.1 or EFP61245.1 or EFP62816.1 or EFP61224.1 or EFP60512.1 or EFP60203.1 or EFP62847.1 or EFP60036.1 or EFP63135.1 or EFP60621.1 or EFP60106.1 or EFP60582.1 or EFP60582.1 | -
rxn02313 | NADPH + H+ + L-Sorbose 1P <=> Sorbitol 6-phosphate + NADP | cytosol | 1.1.1.- | EFP60912.1 | -
D-Fructose 1-phosphate D-glyceraldehyde-3-phosphate-lyase | D-fructose-1-phosphate <=> D-Glyceraldehyde + Glycerone-phosphate | cytosol | 4.1.2.13 | EFP60069.1 or EFP60046.1 or EFP62674.1 | -
L-Rhamnulose-1-phosphate lactaldehyde-lyase | L-Rhamnulose 1-phosphate <=> L-Lactaldehyde + Glycerone-phosphate | cytosol | 4.1.2.19 | EFP62737.1 or EFP63051.1 | -
D-Mannose 6-phosphate 1,6-phosphomutase | D-mannose-6-phosphate <=> D-Mannose1-phosphate | cytosol | 5.4.2.8 | EFP60479.1 | -

Genes: EFP62186.1, EFP59836.1, EFP59823.1, EFP62771.1, EFP60717.1, EFP61522.1, EFP60722.1, EFP60696.1, EFP62845.1, EFP61245.1, EFP62816.1, EFP61224.1, EFP60512.1, EFP60203.1, EFP62847.1, EFP60036.1, EFP63135.1, EFP60621.1, EFP60106.1, EFP60582.1, EFP60912.1, EFP60069.1, EFP60046.1, EFP62674.1, EFP62737.1, EFP63051.1, EFP60479.1